37923.24 (emmamglass/ProbioticsAndWomensHealth): Taurine and hypotaurine metabolism
Organism: Rothia kristinae
3 reactions and 3 genes.
The model file names no subsystems; reactions are grouped by the subsystem or pathway that their identifiers have in BiGG, VMH, KEGG or MetaCyc, so a group may be only a fragment of its pathway.
Identifiers like kfv:AS188_01595 are KEGG genes, often of other species, which seem to stand in for this genome's matching genes.

- Phosphate + Acetyl-CoA <-> CoA + Acetylphosphate in the cytosol. Acetyl-Coa:Phosphate Acetyltransferase (EC 2.3.1.8), encoded by kfv:AS188_01595.
- ATP + Acetate <-> ADP + Acetylphosphate in the cytosol. Acetate Kinase (Ec:2.7.2.1) (EC 2.7.2.15), encoded by krh:KRH_01500.
- Taurine + 2-Oxoglutarate <-> Sulfoacetaldehyde + L-Glutamate in the cytosol. Taurine:2-oxoglutarate aminotransferase (EC 2.6.1.55), encoded by bka:AH68_00255.